One subsystem of 1896989.0 (lanl/friendlyNets), a genome-scale metabolic model of Clostridium sp. CAG:354_28_25: 5 reactions and 2 genes.
The model file names no subsystems; reactions are grouped by the subsystem or pathway that their identifiers have in BiGG, VMH, KEGG or MetaCyc, so a group may be only a fragment of its pathway.

1. L-cysteinylglycine dipeptidase, EC 3.4.11.1, 3.4.11.2, 3.4.11.23
   Cys-Gly + H2O ⇌ Glycine + L-Cysteine  (cytosol)
   Genes: OKZ59735.1 or OKZ60454.1

2. Glutathione:hydrogen-peroxide oxidoreductase, EC 1.11.1.9
   H2O2 + 2 GSH → Oxidized glutathione + 2 H2O  (cytosol)

3. Thiosulfate:thiol sulfurtransferase, EC 2.8.1.3
   H+ + Sulfite + Oxidized glutathione + H2S → 2 GSH + H2S2O3  (cytosol)

4. glutathione gamma-glutamylaminopeptidase, EC 2.3.2.2, 3.4.19.13
   H2O + GSH → L-Glutamate + Cys-Gly  (cytosol)

5. Glutathione:oxygen oxidoreductase, EC 1.8.3.3
   O2 + 2 GSH → H2O2 + Oxidized glutathione  (cytosol)

Subsystem: Glutathione metabolism